Transport, extracellular in Lactobacillus paraplantarum DSM 10667 (part 1 of 2)
Subsystem of AGORA2 Lactobacillus paraplantarum DSM 10667, a genome-scale metabolic model of Lactobacillus paraplantarum DSM 10667, version 2.01. It holds 152 reactions and 148 genes.
Reactions are grouped by the subsystem they have in other AGORA2 strains.

reaction | equation | compartment | EC | gene rule | PMID
1,2 diacylglycerol transport (extracellular to cytoplasm, n-C18:0) | 1,2-Diacyl-sn-glycerol (dioctadecanoyl, n-C18:0) [extracellular] -> 1,2-Diacyl-sn-glycerol (dioctadecanoyl, n-C18:0) [cytoplasm] | several | - | - | -
meso-2,6-Diaminoheptanedioate transport via proton symport, reversible | meso-2,6-Diaminoheptanedioate [extracellular] + proton [extracellular] <-> meso-2,6-Diaminoheptanedioate [cytoplasm] + proton [cytoplasm] | several | - | - | -
3-Hydroxyphenylacetate transport in via proton symport reversible | 3-Hydroxyphenylacetate [extracellular] + proton [extracellular] <-> 3-Hydroxyphenylacetate [cytoplasm] + proton [cytoplasm] | several | - | - | -
(3,4-dihydroxyphenyl)acetate transport in via proton symport reversible | (3,4-dihydroxyphenyl)acetate [extracellular] + proton [extracellular] <-> (3,4-dihydroxyphenyl)acetate [cytoplasm] + proton [cytoplasm] | several | - | - | -
Acetaldehyde Reversible Transport | Acetaldehyde [extracellular] <-> Acetaldehyde [cytoplasm] | several | - | - | -
N-Acetyl-D-glucosamine transport via PEP:Pyr PTS | N-acetyl-D-glucosamine [extracellular] + Phosphoenolpyruvate [cytoplasm] -> N-acetyl-D-glucosamine 6-phosphate(2-) [cytoplasm] + Pyruvate [cytoplasm] | several | 2.7.1.69 | FD48_RS12375 and unknown gene and (FD48_RS12920 or FD48_RS07285) and (FD48_RS12920 or FD48_RS07285) | -
acetate transporter | Acetate [extracellular] <-> Acetate [cytoplasm] | several | - | - | -
Adenosylcobalamin transport via ABC system | Adenosylcobalamin [extracellular] + ATP [cytoplasm] + Water [cytoplasm] -> Adenosylcobalamin [cytoplasm] + ADP [cytoplasm] + proton [cytoplasm] + hydrogenphosphate [cytoplasm] | several | - | unknown genes and FD48_RS02630 | -
2-oxoglutarate reversible transport via symport | 2-Oxoglutarate [extracellular] + proton [extracellular] <-> 2-Oxoglutarate [cytoplasm] + proton [cytoplasm] | several | - | FD48_RS12030 or FD48_RS02850 | -
L-alanyl-L-aspartate transport via ABC system | L-alanyl-L-aspartate [extracellular] + ATP [cytoplasm] + Water [cytoplasm] -> ADP [cytoplasm] + L-alanyl-L-aspartate [cytoplasm] + proton [cytoplasm] + hydrogenphosphate [cytoplasm] | several | - | FD48_RS12335 or FD48_RS12325 or FD48_RS12330 or FD48_RS08640 or FD48_RS12315 or FD48_RS03420 or FD48_RS14825 or FD48_RS02985 or FD48_RS03415 or FD48_RS09580 | -
L-alanyl-L-glutamine transport via ABC system | L-alanyl-L-glutamine [extracellular] + ATP [cytoplasm] + Water [cytoplasm] -> ADP [cytoplasm] + L-alanyl-L-glutamine [cytoplasm] + proton [cytoplasm] + hydrogenphosphate [cytoplasm] | several | - | FD48_RS12335 or FD48_RS12325 or FD48_RS12330 or FD48_RS14825 or FD48_RS03420 or FD48_RS12315 or FD48_RS08640 or FD48_RS09580 or FD48_RS03415 or FD48_RS02985 | -
L-alanyl-L-glutamate transport via ABC system | L-alanyl-L-glutamate [extracellular] + ATP [cytoplasm] + Water [cytoplasm] -> ADP [cytoplasm] + L-alanyl-L-glutamate [cytoplasm] + proton [cytoplasm] + hydrogenphosphate [cytoplasm] | several | - | FD48_RS12335 or FD48_RS12325 or FD48_RS12330 or FD48_RS08640 or FD48_RS12315 or FD48_RS03420 or FD48_RS14825 or FD48_RS02985 or FD48_RS03415 or FD48_RS09580 | -
L-alanylglycine transport via ABC system | L-alanylglycine [extracellular] + ATP [cytoplasm] + Water [cytoplasm] -> ADP [cytoplasm] + L-alanylglycine [cytoplasm] + proton [cytoplasm] + hydrogenphosphate [cytoplasm] | several | - | FD48_RS12335 or FD48_RS12325 or FD48_RS12330 or FD48_RS09580 or FD48_RS03415 or FD48_RS02985 or FD48_RS14825 or FD48_RS03420 or FD48_RS12315 or FD48_RS08640 | -
L-alanyl-L-histidine transport via ABC system | L-alanyl-L-histidine [extracellular] + ATP [cytoplasm] + Water [cytoplasm] -> ADP [cytoplasm] + L-alanyl-L-histidine [cytoplasm] + proton [cytoplasm] + hydrogenphosphate [cytoplasm] | several | - | FD48_RS12335 or FD48_RS12325 or FD48_RS12330 or FD48_RS14825 or FD48_RS12315 or FD48_RS03420 or FD48_RS08640 or FD48_RS09580 or FD48_RS02985 or FD48_RS03415 | -
L-alanyl-L-leucine transport via ABC system | L-alanyl-L-leucine [extracellular] + ATP [cytoplasm] + Water [cytoplasm] -> ADP [cytoplasm] + L-alanyl-L-leucine [cytoplasm] + proton [cytoplasm] + hydrogenphosphate [cytoplasm] | several | - | FD48_RS12335 or FD48_RS12325 or FD48_RS12330 or FD48_RS03415 or FD48_RS02985 or FD48_RS09580 or FD48_RS12315 or FD48_RS08640 or FD48_RS03420 or FD48_RS14825 | -
L-alanyl-L-threonine transport via ABC system | L-alanyl-L-threonine [extracellular] + ATP [cytoplasm] + Water [cytoplasm] -> ADP [cytoplasm] + L-alanyl-L-threonine [cytoplasm] + proton [cytoplasm] + hydrogenphosphate [cytoplasm] | several | - | FD48_RS12335 or FD48_RS12325 or FD48_RS12330 or FD48_RS14825 or FD48_RS03420 or FD48_RS12315 or FD48_RS08640 or FD48_RS09580 or FD48_RS03415 or FD48_RS02985 | -
Allatoin transport in via proton symport | Allantoin [extracellular] + proton [extracellular] <-> Allantoin [cytoplasm] + proton [cytoplasm] | several | - | FD48_RS09280 or FD48_RS14775 | -
arbutin transport via PEP:Pyr PTS | Arbutin [extracellular] + Phosphoenolpyruvate [cytoplasm] -> Arbutin 6-phosphate [cytoplasm] + Pyruvate [cytoplasm] | several | - | (FD48_RS12780 or FD48_RS05035 or FD48_RS12760 or FD48_RS14315) and (FD48_RS12760 or FD48_RS05035 or FD48_RS14315 or FD48_RS12780) and unknown gene and FD48_RS12375 and (FD48_RS14315 or FD48_RS05035 or FD48_RS12760 or FD48_RS12780) | -
L-arabinose transport via ABC system | L-arabinose [extracellular] + ATP [cytoplasm] + Water [cytoplasm] -> ADP [cytoplasm] + L-arabinose [cytoplasm] + proton [cytoplasm] + hydrogenphosphate [cytoplasm] | several | 3.6.3.17 | (FD48_RS14540 and FD48_RS14545 and FD48_RS14550) or FD48_RS14535 or FD48_RS03340 | -
arsenite transport via diffusion | arsenite [extracellular] <-> arsenite [cytoplasm] | several | - | FD48_RS14430 | -
Arsenate transport via permease | arsenate [extracellular] <-> arsenate [cytoplasm] | several | - | FD48_RS14430 | -
Biotin transport via ABC system | ATP [cytoplasm] + Biotin [extracellular] + Water [cytoplasm] -> ADP [cytoplasm] + Biotin [cytoplasm] + proton [cytoplasm] + hydrogenphosphate [cytoplasm] | several | - | FD48_RS04035 | -
butanesulfonate transport via ABC system | ATP [cytoplasm] + butanesulfonate [extracellular] + Water [cytoplasm] -> ADP [cytoplasm] + butanesulfonate [cytoplasm] + proton [cytoplasm] + hydrogenphosphate [cytoplasm] | several | - | FD48_RS12505 and unknown gene and FD48_RS12500 | -
Benzamide transport via proton symport | Benzamide [extracellular] + proton [extracellular] <-> Benzamide [cytoplasm] + proton [cytoplasm] | several | - | - | -
beta-glucuronidase reaction product export Benzoate | benzoate [cytoplasm] -> benzoate [extracellular] | several | - | - | -
Calcium transport via proton antiport, irreversible | calcium(2+) [extracellular] + proton [cytoplasm] -> calcium(2+) [cytoplasm] + proton [extracellular] | several | - | - | -
Cob(1)alamin transport via ABC system | ATP [cytoplasm] + Cob(I)alamin [extracellular] + Water [cytoplasm] -> ADP [cytoplasm] + Cob(I)alamin [cytoplasm] + proton [cytoplasm] + hydrogenphosphate [cytoplasm] | several | 3.6.3.33 | FD48_RS02630 and unknown genes | -
Cob(II)alamin transport via ABC system | ATP [cytoplasm] + Cob(II)alamin [extracellular] + Water [cytoplasm] -> ADP [cytoplasm] + Cob(II)alamin [cytoplasm] + proton [cytoplasm] + hydrogenphosphate [cytoplasm] | several | - | FD48_RS02630 and unknown genes | -
cadmium transport out via ABC system | ATP [cytoplasm] + Cadmium [cytoplasm] + Water [cytoplasm] -> ADP [cytoplasm] + Cadmium [extracellular] + proton [cytoplasm] + hydrogenphosphate [cytoplasm] | several | 3.6.3.3, 3.6.3.46 | FD48_RS14570 or FD48_RS15495 or FD48_RS09240 or FD48_RS04685 or FD48_RS15230 or FD48_RS14035 or FD48_RS09120 | -
cadmium transport out via antiport, reversible | Cadmium [cytoplasm] + proton [extracellular] + potassium [extracellular] <-> Cadmium [extracellular] + proton [cytoplasm] + potassium [cytoplasm] | several | - | FD48_RS09990 | -
potassium transport via uniport reversible (facilitated diffusion) | potassium [extracellular] <-> potassium [cytoplasm] | several | - | - | -
potassium proton antiporter irreversible | proton [extracellular] + potassium [cytoplasm] -> proton [cytoplasm] + potassium [extracellular] | several | - | FD48_RS08990 or FD48_RS08995 | -
Zinc transport out via antiport | proton [extracellular] + potassium [extracellular] + Zinc [cytoplasm] <-> proton [cytoplasm] + potassium [cytoplasm] + Zinc [extracellular] | several | - | FD48_RS09990 | -
zinc transport via ABC system | ATP [cytoplasm] + Water [cytoplasm] + Zinc [extracellular] -> ADP [cytoplasm] + proton [cytoplasm] + hydrogenphosphate [cytoplasm] + Zinc [cytoplasm] | several | 3.6.3.5 | FD48_RS04475 and (FD48_RS10040 or FD48_RS04595) and FD48_RS04470 | -
cellobiose transport via PEPPyr PTS | cellobiose [extracellular] + Phosphoenolpyruvate [cytoplasm] -> 6-Phospho-beta-D-glucosyl-(1,4)-D-glucose [cytoplasm] + Pyruvate [cytoplasm] | several | - | ((FD48_RS13870 or FD48_RS04355 or FD48_RS12140 or FD48_RS03795 or FD48_RS08050 or FD48_RS12805 or FD48_RS06915) and (FD48_RS10170 or FD48_RS06905)) or FD48_RS06910 or FD48_RS10165 or FD48_RS12145 | -
L-cysteinylglycine transport via ABC system | ATP [cytoplasm] + L-cysteinylglycine [extracellular] + Water [cytoplasm] -> ADP [cytoplasm] + L-cysteinylglycine [cytoplasm] + proton [cytoplasm] + hydrogenphosphate [cytoplasm] | several | - | FD48_RS12335 or FD48_RS12325 or FD48_RS12330 or FD48_RS12315 or FD48_RS08640 or FD48_RS03420 or FD48_RS14825 or FD48_RS02985 or FD48_RS03415 or FD48_RS09580 | -
choline transport via ABC system | ATP [cytoplasm] + Choline [extracellular] + Water [cytoplasm] -> ADP [cytoplasm] + Choline [cytoplasm] + proton [cytoplasm] + hydrogenphosphate [cytoplasm] | several | - | FD48_RS02065 and FD48_RS02075 and FD48_RS02060 and FD48_RS02070 | -
choline transport via proton symport, reversible | Choline [extracellular] + proton [extracellular] <-> Choline [cytoplasm] + proton [cytoplasm] | several | - | FD48_RS09115 | -
Choline ABC transport | ATP [cytoplasm] + Choline sulfate [extracellular] + Water [cytoplasm] -> ADP [cytoplasm] + Choline sulfate [cytoplasm] + proton [cytoplasm] + hydrogenphosphate [cytoplasm] | several | - | FD48_RS02065 and FD48_RS02075 and FD48_RS02060 and FD48_RS02070 | -
CO2 Transporter via Diffusion | Carbon dioxide [extracellular] <-> Carbon dioxide [cytoplasm] | several | - | - | -
cobalt transport in/out via permease (no H+) | Co2+ [cytoplasm] <-> Co2+ [extracellular] | several | - | FD48_RS08870 or FD48_RS07160 | -
L-carnitine transport via ABC system | ATP [cytoplasm] + L-Carnitine [extracellular] + Water [cytoplasm] -> ADP [cytoplasm] + L-Carnitine [cytoplasm] + proton [cytoplasm] + hydrogenphosphate [cytoplasm] | several | - | FD48_RS02060 and FD48_RS02070 and FD48_RS02065 and FD48_RS02075 | -
cytosine transport in via proton symport | cytosine [extracellular] + proton [extracellular] -> cytosine [cytoplasm] + proton [cytoplasm] | several | - | FD48_RS14775 or FD48_RS09280 | -
D-Alanine Transport via Proton Symport | D-alanine [extracellular] + proton [extracellular] <-> D-alanine [cytoplasm] + proton [cytoplasm] | several | - | FD48_RS07835 or FD48_RS09155 or FD48_RS01270 or ((FD48_RS01270 or FD48_RS09155 or FD48_RS07835) and unknown gene) | -
d_Serine transport via proton symport | proton [extracellular] + D-serine [extracellular] <-> proton [cytoplasm] + D-serine [cytoplasm] | several | - | FD48_RS01270 or FD48_RS09155 or FD48_RS07835 | -
D-Lactate Transport via Proton Symport | proton [extracellular] + D-lactate [extracellular] <-> proton [cytoplasm] + D-lactate [cytoplasm] | several | - | - | -
ethanesulfonate transport via ABC system | ATP [cytoplasm] + ethanesulfonate [extracellular] + Water [cytoplasm] -> ADP [cytoplasm] + ethanesulfonate [cytoplasm] + proton [cytoplasm] + hydrogenphosphate [cytoplasm] | several | - | FD48_RS12500 and unknown gene and FD48_RS12505 | -
ethanol reversible transport via proton symport | Ethanol [extracellular] + proton [extracellular] <-> Ethanol [cytoplasm] + proton [cytoplasm] | several | - | - | -
iron (II) transport via ABC system | ATP [cytoplasm] + Fe2+ [extracellular] + Water [cytoplasm] -> ADP [cytoplasm] + Fe2+ [cytoplasm] + proton [cytoplasm] + hydrogenphosphate [cytoplasm] | several | - | FD48_RS02675 | -
iron (III) transport via ABC system | ATP [cytoplasm] + Fe3+ [extracellular] + Water [cytoplasm] -> ADP [cytoplasm] + Fe3+ [cytoplasm] + proton [cytoplasm] + hydrogenphosphate [cytoplasm] | several | 3.6.3.30 | - | -
Ferrichrome transport via ABC module | ATP [cytoplasm] + Ferrichrome [extracellular] + Water [cytoplasm] -> ADP [cytoplasm] + Ferrichrome [cytoplasm] + proton [cytoplasm] + hydrogenphosphate [cytoplasm] | several | - | unknown genes and FD48_RS04890 and unknown gene | -
Folate Transport via Proton Symport | Folate [extracellular] + proton [extracellular] <-> Folate [cytoplasm] + proton [cytoplasm] | several | - | - | -
formate transport via diffusion | Formate [extracellular] <-> Formate [cytoplasm] | several | - | - | -
D-fructose transport via PEP:Pyr PTS | D-Fructose [extracellular] + Phosphoenolpyruvate [cytoplasm] -> D-Fructose 1-phosphate [cytoplasm] + Pyruvate [cytoplasm] | several | - | unknown gene and FD48_RS12375 and FD48_RS10640 and FD48_RS10640 and FD48_RS10640 | -
Galactitol transport via PEP:Pyr PTS | galactitol [extracellular] + Phosphoenolpyruvate [cytoplasm] -> Galactitol 1-phosphate [cytoplasm] + Pyruvate [cytoplasm] | several | - | unknown gene and FD48_RS12835 and unknown genes and FD48_RS12375 | -
D-glucosamine transport via PEP:Pyr PTS | D-Glucosamine [extracellular] + Phosphoenolpyruvate [cytoplasm] -> D-Glucosamine 6-phosphate [cytoplasm] + Pyruvate [cytoplasm] | several | - | unknown gene and FD48_RS12375 | -
D-gluconate transport via proton symport, reversible | D-gluconate [extracellular] + proton [extracellular] <-> D-gluconate [cytoplasm] + proton [cytoplasm] | several | - | FD48_RS13550 | -
D-glucose transport via ABC system | ATP [cytoplasm] + D-glucose [extracellular] + Water [cytoplasm] -> ADP [cytoplasm] + D-glucose [cytoplasm] + proton [cytoplasm] + hydrogenphosphate [cytoplasm] | several | 3.6.3.17 | (FD48_RS14545 and FD48_RS14540 and FD48_RS14550) or FD48_RS14535 or FD48_RS03340 | -
D-glucose transport via PEP:Pyr PTS | D-glucose [extracellular] + Phosphoenolpyruvate [cytoplasm] -> D-Glucose 6-phosphate [cytoplasm] + Pyruvate [cytoplasm] | several | - | unknown genes and FD48_RS12375 | -
L-glutamine transport via ABC system | ATP [cytoplasm] + L-glutamine [extracellular] + Water [cytoplasm] -> ADP [cytoplasm] + L-glutamine [cytoplasm] + proton [cytoplasm] + hydrogenphosphate [cytoplasm] | several | 3.6.3.21 | FD48_RS08560 and FD48_RS05895 and FD48_RS08555 | -
L-glutamate transport via proton symport, reversible | L-glutamate [extracellular] + proton [extracellular] <-> L-glutamate [cytoplasm] + proton [cytoplasm] | several | - | FD48_RS13480 | -
Glycyl-L-asparagine transport via ABC system | ATP [cytoplasm] + Glycyl-L-asparagine [extracellular] + Water [cytoplasm] -> ADP [cytoplasm] + Glycyl-L-asparagine [cytoplasm] + proton [cytoplasm] + hydrogenphosphate [cytoplasm] | several | - | FD48_RS12335 or FD48_RS12325 or FD48_RS12330 or FD48_RS03415 or FD48_RS02985 or FD48_RS09580 or FD48_RS08640 or FD48_RS12315 or FD48_RS03420 or FD48_RS14825 | -
Glycyl-L-aspartate transport via ABC system | ATP [cytoplasm] + Glycyl-L-aspartate [extracellular] + Water [cytoplasm] -> ADP [cytoplasm] + Glycyl-L-aspartate [cytoplasm] + proton [cytoplasm] + hydrogenphosphate [cytoplasm] | several | - | FD48_RS12335 or FD48_RS12325 or FD48_RS12330 or FD48_RS09580 or FD48_RS03415 or FD48_RS02985 or FD48_RS14825 or FD48_RS08640 or FD48_RS12315 or FD48_RS03420 | -
Glycine betaine transport via ABC system | ATP [cytoplasm] + glycine betaine [extracellular] + Water [cytoplasm] -> ADP [cytoplasm] + glycine betaine [cytoplasm] + proton [cytoplasm] + hydrogenphosphate [cytoplasm] | several | - | FD48_RS04160 or FD48_RS04155 | -
Glycine betaine transport via proton symport, reversible | glycine betaine [extracellular] + proton [extracellular] <-> glycine betaine [cytoplasm] + proton [cytoplasm] | several | - | FD48_RS09115 | -
sn-Glycerol 3-phosphate transport via ABC system | ATP [cytoplasm] + Glycerol 3-phosphate [extracellular] + Water [cytoplasm] -> ADP [cytoplasm] + Glycerol 3-phosphate [cytoplasm] + proton [cytoplasm] + hydrogenphosphate [cytoplasm] | several | 3.6.3.20 | FD48_RS06625 or FD48_RS06640 or FD48_RS06635 or FD48_RS06630 | -
Gly-Cys ABC transporter | ATP [cytoplasm] + Gly-Cys [extracellular] + Water [cytoplasm] -> ADP [cytoplasm] + Gly-Cys [cytoplasm] + proton [cytoplasm] + hydrogenphosphate [cytoplasm] | several | - | FD48_RS12335 or FD48_RS12325 or FD48_RS12330 or FD48_RS03415 or FD48_RS02985 or FD48_RS09580 or FD48_RS08640 or FD48_RS12315 or FD48_RS03420 or FD48_RS14825 | -
Glycerol Transport via Channel | Glycerol [cytoplasm] <-> Glycerol [extracellular] | several | - | FD48_RS04180 or FD48_RS03295 or FD48_RS13775 or FD48_RS03050 or FD48_RS13915 | -
Glycyl-L-glutamine transport via ABC system | ATP [cytoplasm] + Glycyl-L-glutamine [extracellular] + Water [cytoplasm] -> ADP [cytoplasm] + Glycyl-L-glutamine [cytoplasm] + proton [cytoplasm] + hydrogenphosphate [cytoplasm] | several | - | FD48_RS12335 or FD48_RS12325 or FD48_RS12330 or FD48_RS09580 or FD48_RS03415 or FD48_RS02985 or FD48_RS14825 or FD48_RS12315 or FD48_RS03420 or FD48_RS08640 | -
Glycyl-L-glutamate transport via ABC system | ATP [cytoplasm] + Glycyl-L-glutamate [extracellular] + Water [cytoplasm] -> ADP [cytoplasm] + Glycyl-L-glutamate [cytoplasm] + proton [cytoplasm] + hydrogenphosphate [cytoplasm] | several | - | FD48_RS12335 or FD48_RS12325 or FD48_RS12330 or FD48_RS14825 or FD48_RS03420 or FD48_RS12315 or FD48_RS08640 or FD48_RS09580 or FD48_RS03415 or FD48_RS02985 | -
Transport of Glycylleucine by the Apical Pept1 Amino Acid Transporters | Glycylleucine [extracellular] + proton [extracellular] -> Glycylleucine [cytoplasm] + proton [cytoplasm] | several | - | FD48_RS12335 or FD48_RS12325 or FD48_RS12330 or FD48_RS12315 or FD48_RS08640 or FD48_RS03420 or FD48_RS14825 or FD48_RS02985 or FD48_RS03415 or FD48_RS09580 | -
Glycyl-L-methionine transport via ABC system | ATP [cytoplasm] + Glycyl-L-methionine [extracellular] + Water [cytoplasm] -> ADP [cytoplasm] + Glycyl-L-methionine [cytoplasm] + proton [cytoplasm] + hydrogenphosphate [cytoplasm] | several | - | FD48_RS12335 or FD48_RS12325 or FD48_RS12330 or FD48_RS12315 or FD48_RS03420 or FD48_RS08640 or FD48_RS14825 or FD48_RS03415 or FD48_RS02985 or FD48_RS09580 | -
Glycyl-L-phenylalanine transport via ABC system | ATP [cytoplasm] + Glycylphenylalanine [extracellular] + Water [cytoplasm] -> ADP [cytoplasm] + Glycylphenylalanine [cytoplasm] + proton [cytoplasm] + hydrogenphosphate [cytoplasm] | several | - | FD48_RS12335 or FD48_RS12325 or FD48_RS12330 or FD48_RS09580 or FD48_RS02985 or FD48_RS03415 or FD48_RS14825 or FD48_RS08640 or FD48_RS12315 or FD48_RS03420 | -